I49 (AGStecher/OMM12-Resource): serotonin degradation
Organism: Limosilactobacillus reuteri
79 reactions and 11 genes.

1. 2,5-dioxopentanoate:NADP+ 5-oxidoreductase (rxn00196_c0), EC 1.2.1.26
   H2O + NADP + 2,5-Dioxopentanoate ⇌ 2 H+ + 2-Oxoglutarate + NADPH  (cytosol)
   Genes: QQR15551_1

2. Ethanol:NAD+ oxidoreductase (rxn00543_c0), EC 1.1.1.1
   NAD + Ethanol ⇌ H+ + NADH + Acetaldehyde  (cytosol)
   Genes: QQR15284_1

3. Acetaldehyde:NAD+ oxidoreductase (rxn00506_c0), EC 1.2.1.3, 1.1.1.70
   H2O + NAD + Acetaldehyde → 2 H+ + NADH + Acetate  (cytosol)
   Genes: QQR15551_1

4. 3-aminopropanal:NAD+ oxidoreductase (rxn00653_c0), EC 1.2.1.3, 1.1.1.70
   2 H+ + NADH + beta-Alanine ⇌ H2O + NAD + 3-Aminopropanal  (cytosol)
   Genes: QQR15551_1

5. Glycerol:NAD+ oxidoreductase (rxn00763_c0), EC 1.1.1.1
   NAD + Glycerol ⇌ H+ + NADH + D-Glyceraldehyde  (cytosol)
   Genes: QQR13880_1 or QQR13989_1 or QQR14394_1 or QQR15113_1 or QQR15284_1 or QQR15514_1

6. D-Glyceraldehyde:NAD+ oxidoreductase (rxn01286_c0), EC 1.2.1.3, 1.1.1.70
   H2O + NAD + D-Glyceraldehyde → 2 H+ + NADH + Glycerate  (cytosol)
   Genes: QQR15551_1

7. 4-Aminobutyraldehyde:NAD+ oxidoreductase (rxn01459_c0), EC 1.2.1.3, 1.1.1.70
   H2O + NADP + 4-Aminobutanal → 2 H+ + NADPH + GABA  (cytosol)
   Genes: QQR15551_1

8. Retinol:NAD+ oxidoreductase (rxn01530_c0), EC 1.1.1.1
   NAD + Retinol ⇌ H+ + NADH + Retinal  (cytosol)
   Genes: QQR15284_1

9. Tryptamine:oxygen oxidoreductase(deaminating)(flavin-containing) (rxn01564_c0), EC 1.4.3.4, 1.4.3.9
   H2O + O2 + Tryptamine → NH3 + H2O2 + Indoleacetaldehyde  (cytosol)
   Genes: QQR14340_1 or QQR14627_1

10. Indole-3-acetaldehyde:NAD+ oxidoreductase (rxn01937_c0), EC 1.2.1.3, 1.1.1.70
   H2O + NAD + Indoleacetaldehyde ⇌ 2 H+ + NADH + Indoleacetate  (cytosol)
   Genes: QQR15551_1

11. UDPglucuronate beta-D-glucuronosyltransferase(acceptor-unspecific) (rxn01697_c0), EC 2.4.1.17
   UDPglucuronate + Estrone ⇌ UDP + Estrone glucuronide  (cytosol)

12. Propane-1,3-diol:NAD+ 1-oxidoreductase (rxn01710_c0), EC 1.1.1.1
   H+ + NADH + Propanal ⇌ NAD + Optal  (cytosol)
   Genes: QQR15284_1 or QQR15554_1

13. Tyramine:oxygen oxidoreductase(deaminating)(flavin-containing) (rxn01715_c0), EC 1.4.3.4, 1.4.3.9
   H2O + O2 + Tyramine → NH3 + H2O2 + 4-Hydroxyphenylacetaldehyde  (cytosol)
   Genes: QQR14340_1 or QQR14627_1

14. 4-Hydroxyphenylethanol:NAD+ oxidoreductase (rxn02996_c0), EC 1.1.1.1
   NAD + Tyrosol ⇌ H+ + NADH + 4-Hydroxyphenylacetaldehyde  (cytosol)
   Genes: QQR15284_1

15. UDPglucuronate beta-D-glucuronosyltransferase(acceptor-unspecific) (rxn01721_c0), EC 2.4.1.17
   2 H+ + 2 UDPglucuronate + Bilirubin → 2 UDP + Bilirubin-bisglucuronoside  (cytosol)

16. UDPglucuronate beta-D-glucuronosyltransferase(acceptor-unspecific) (rxn01795_c0), EC 2.4.1.17
   UDPglucuronate + Androsterone ⇌ UDP + Androsterone glucuronide  (cytosol)

17. 17beta-hydroxysteroid UDP-glucuronosyltransferase (rxn01812_c0), EC 2.4.1.17
   Testosterone + UDPglucuronate ⇌ UDP + Testosterone glucuronide  (cytosol)

18. Aminoacetone:oxygen oxidoreductase(deaminating)(flavin-containing) (rxn01833_c0), EC 1.4.3.4, 1.4.3.9
   H2O + O2 + Aminoacetone → NH3 + 2-Oxopropanal + H2O2  (cytosol)
   Genes: QQR14340_1 or QQR14627_1

19. 4-[(1R)-2-Amino-1-hydroxyethyl]-1,2-benzenediol:oxygen oxidoreductase(deaminating)(flavin-containing) (rxn01836_c0), EC 1.4.3.4, 1.4.3.9
   H2O + O2 + Arterenol → NH3 + H2O2 + 3,4-Dihydroxymandelaldehyde  (cytosol)
   Genes: QQR14340_1 or QQR14627_1

20. 3,4-Dihydroxyphenylethyleneglycol:NAD+ oxidoreductase (rxn03333_c0), EC 1.1.1.1
   NAD + 3,4-Dihydroxyphenylethyleneglycol ⇌ H+ + NADH + 3,4-Dihydroxymandelaldehyde  (cytosol)
   Genes: QQR15284_1

21. 3,4-Dihydroxymandelaldehyde:NAD+ oxidoreductase (rxn03335_c0), EC 1.2.1.3, 1.1.1.70
   H2O + NAD + 3,4-Dihydroxymandelaldehyde ⇌ 2 H+ + NADH + Dihydroxymandelic acid  (cytosol)
   Genes: QQR15551_1

22. 4-aminobutanal:NAD+ 1-oxidoreductase (rxn01851_c0), EC 1.2.1.3, 1.1.1.70
   H2O + NAD + 4-Aminobutanal → 2 H+ + NADH + GABA  (cytosol)
   Genes: QQR15551_1

23. Phenylethylalcohol:NAD+ oxidoreductase (rxn01902_c0), EC 1.1.1.1
   NAD + 2-phenylethanol ⇌ H+ + NADH + alpha-Tolualdehyde  (cytosol)
   Genes: QQR15284_1

24. Phenethylamine:oxygen oxidoreductase (deaminating) (rxn01903_c0), EC 1.4.3.4, 1.4.3.9
   H2O + O2 + Phenethylamine → NH3 + H2O2 + alpha-Tolualdehyde  (cytosol)
   Genes: QQR14340_1 or QQR14627_1

25. rxn02078 (rxn02078_c0), EC 2.4.1.17
   H+ + Tretin M + UDPglucuronate → UDP + Retinoyl glucuronide  (cytosol)

26. 5-Hydroxytryptamine:oxygen oxidoreductase(deaminating)(flavin-containing) (rxn02081_c0), EC 1.4.3.4, 1.4.3.9
   H2O + O2 + Serotonin → NH3 + H2O2 + 5-Hydroxyindoleacetaldehyde  (cytosol)
   Genes: QQR14340_1 or QQR14627_1

27. 5-Hydroxyindoleacetaldehyde:NAD+ oxidoreductase (rxn03354_c0), EC 1.2.1.3, 1.1.1.70
   H2O + NAD + 5-Hydroxyindoleacetaldehyde ⇌ 2 H+ + NADH + 5-Hydroxyindoleacetate  (cytosol)
   Genes: QQR15551_1

28. 4-[(1R)-1-Hydroxy-2-(methylamino)ethyl]-1,2-benzenediol:oxygen oxidoreductase(deaminating)(flavin-containing) (rxn02087_c0), EC 1.4.3.4, 1.4.3.9
   H2O + O2 + L-Adrenaline → H2O2 + Methanamine + 3,4-Dihydroxymandelaldehyde  (cytosol)
   Genes: QQR14340_1 or QQR14627_1

29. 2-Propyn-1-al:NAD+ oxidoreductase (rxn02106_c0), EC 1.2.1.3, 1.1.1.70
   H2O + NAD + 2-Propyn-1-al ⇌ 2 H+ + NADH + Propynoate  (cytosol)
   Genes: QQR15551_1

30. D-Glucuronolactone:NAD+ oxidoreductase (rxn02122_c0), EC 1.2.1.3, 1.1.1.70
   2 H2O + NAD + Glucurone → 3 H+ + NADH + D-Glucarate  (cytosol)
   Genes: QQR15551_1

31. UDPglucuronate beta-D-glucuronosyltransferase(acceptor-unspecific) (rxn02217_c0), EC 2.4.1.17
   UDPglucuronate + Estradiol ⇌ UDP + Estradiol-17beta 3-glucuronide  (cytosol)

32. 4-Trimethylammoniobutanal:NAD+ 1-oxidoreductase (rxn02350_c0), EC 1.2.1.3, 1.1.1.70
   H2O + NAD + 4-Trimethylammoniobutanal ⇌ 2 H+ + NADH + gamma-butyrobetaine  (cytosol)
   Genes: QQR15551_1

33. (S)-Methylmalonate semialdehyde:NAD+ oxidoreductase (rxn02729_c0), EC 1.2.1.3, 1.1.1.70
   H2O + NAD + 3-Oxo-2-methylpropanoate ⇌ 2 H+ + NADH + Methylmalonate  (cytosol)
   Genes: QQR15551_1

34. N-Acetylputrescine:oxygen oxidoreductase(deaminating)(flavin-containing) (rxn02826_c0), EC 1.4.3.4, 1.4.3.9
   H2O + O2 + N-Acetylputrescine → NH3 + H2O2 + N4-Acetylaminobutanal  (cytosol)
   Genes: QQR14340_1 or QQR14627_1

35. N4-Acetylaminobutanal:NAD+ oxidoreductase (rxn03423_c0), EC 1.2.1.3, 1.1.1.70
   H2O + NAD + N4-Acetylaminobutanal ⇌ 2 H+ + NADH + 4-Acetamidobutanoate  (cytosol)
   Genes: QQR15551_1

36. Imidazole acetaldehyde:NAD+ oxidoreductase (rxn02853_c0), EC 1.2.1.3, 1.1.1.70
   H2O + NAD + Imidazole acetaldehyde ⇌ 2 H+ + NADH + 4-Imidazoleacetate  (cytosol)
   Genes: QQR15551_1

37. 4-(2-Aminoethyl)-1,2-benzenediol:oxygen oxidoreductase(deaminating)(flavin-containing) (rxn02993_c0), EC 1.4.3.4, 1.4.3.9
   H2O + O2 + Dopamine → NH3 + H2O2 + Protocatechuatealdehyde  (cytosol)
   Genes: QQR14340_1 or QQR14627_1

38. 3,4-Dihydroxyphenylacetaldehyde:NAD+ oxidoreductase (rxn02364_c0), EC 1.2.1.3, 1.1.1.70
   H2O + NAD + Protocatechuatealdehyde ⇌ 2 H+ + NADH + Homoprotocatechuate  (cytosol)
   Genes: QQR15551_1

39. UDPglucuronate beta-D-glucuronosyltransferase(acceptor-unspecific) (rxn03024_c0), EC 2.4.1.17
   UDPglucuronate + Etiocholan-3alpha-ol-17-one ⇌ UDP + Etiocholan-3alpha-ol-17-one 3-glucuronide  (cytosol)

40. UDPglucuronate beta-D-glucuronosyltransferase(acceptor-unspecific) (rxn03025_c0), EC 2.4.1.17
   UDPglucuronate + 2-Methoxyestrone ⇌ UDP + 2-Methoxyestrone 3-glucuronide  (cytosol)

41. UDPglucuronate beta-D-glucuronosyltransferase(acceptor-unspecific) (rxn03026_c0), EC 2.4.1.17
   UDPglucuronate + 2-Methoxyestradiol-17beta ⇌ UDP + 2-Methoxy-estradiol-17beta 3-glucuronide  (cytosol)

42. N-Methylhistamine:oxygen oxidoreductase (deaminating) (copper-containing) (rxn03195_c0), EC 1.4.3.4, 1.4.3.9
   H2O + O2 + 3-Methylhistamine → NH3 + H2O2 + Methylimidazoleacetaldehyde  (cytosol)
   Genes: QQR14340_1 or QQR14627_1

43. UDPglucuronate beta-D-glucuronosyltransferase(acceptor-unspecific) (rxn03202_c0), EC 2.4.1.17
   UDPglucuronate + Estriol ⇌ UDP + 16-Glucuronide-estriol  (cytosol)

44. rxn03282 (rxn03282_c0), EC 1.1.1.1
   NAD + 5beta-Cholestane-3alpha,7alpha,26-triol ⇌ H+ + NADH + 3alpha,7alpha-Dihydroxy-5beta-cholestan-26-al  (cytosol)
   Genes: QQR15284_1

45. 3alpha,7alpha-Dihydroxy-5beta-cholestan-26-al:NAD+ oxidoreductase (rxn03106_c0), EC 1.2.1.3, 1.1.1.70
   H2O + NAD + 3alpha,7alpha-Dihydroxy-5beta-cholestan-26-al ⇌ 2 H+ + NADH + 3alpha,7alpha-Dihydroxy-5beta-cholestanate  (cytosol)
   Genes: QQR15551_1

46. 3-Methoxytyramine:oxygen oxidoreductase (deaminating) (copper-containing) (rxn03342_c0), EC 1.4.3.4, 1.4.3.9
   H2O + O2 + 3-Methoxytyramine → NH3 + H2O2 + 3-Methoxy-4-hydroxyphenylacetaldehyde  (cytosol)
   Genes: QQR14340_1 or QQR14627_1

47. L-Normetanephrine:oxygen oxidoreductase (deaminating) (copper-containing) (rxn03345_c0), EC 1.4.3.4, 1.4.3.9
   H2O + O2 + L-Normetanephrine → NH3 + H2O2 + 3-Methoxy-4-hydroxyphenylglycolaldehyde  (cytosol)
   Genes: QQR14340_1 or QQR14627_1

48. 3-Methoxy-4-hydroxyphenylglycolaldehyde:NAD+ oxidoreductase (rxn03343_c0), EC 1.2.1.3, 1.1.1.70
   H2O + NAD + 3-Methoxy-4-hydroxyphenylglycolaldehyde ⇌ 2 H+ + NADH + Vanillylmandelic acid  (cytosol)
   Genes: QQR15551_1

49. L-Metanephrine:oxygen oxidoreductase (deaminating) (flavin-containing) (rxn03346_c0), EC 1.4.3.4, 1.4.3.9
   H2O + O2 + L-Metanephrine → H2O2 + Methanamine + 3-Methoxy-4-hydroxyphenylglycolaldehyde  (cytosol)
   Genes: QQR14340_1 or QQR14627_1

50. 3-Hydroxykynurenamine:oxygen oxidoreductase(deaminating)(flavin-containing) (rxn03358_c0), EC 1.4.3.4, 1.4.3.9
   O2 + 3-Hydroxykynurenamine → NH3 + H2O2 + Quinoline-4,8-diol  (cytosol)
   Genes: QQR14340_1 or QQR14627_1

51. 5-Hydroxykynurenamine:oxygen oxidoreductase(deaminating)(flavin-containing) (rxn03359_c0), EC 1.4.3.4, 1.4.3.9
   O2 + 5-Hydroxykynurenamine → NH3 + H2O2 + Quinoline-4,6-diol  (cytosol)
   Genes: QQR14340_1 or QQR14627_1

52. Chloroacetaldehyde:NAD+ oxidoreductase (rxn03598_c0), EC 1.2.1.3, 1.1.1.70
   H2O + NAD + 2-Chloroethanal ⇌ 2 H+ + NADH + Chloroacetic acid  (cytosol)
   Genes: QQR15551_1

53. 3-Methylbutanol:NAD(P) oxidoreductase (rxn03955_c0), EC 1.1.1.1
   NAD + Isoamyl alcohol ⇌ H+ + NADH + 3-Methylbutanal  (cytosol)
   Genes: QQR15284_1

54. Aldehyde:NAD+ oxidoreductase (rxn04234_c0), EC 1.2.1.3, 1.1.1.70
   H2O + NAD + Perillaldehyde ⇌ 2 H+ + NADH + Perillic acid  (cytosol)
   Genes: QQR15551_1

55. 1-hydroxymethylnaphthalene:NAD+ oxidoreductase (rxn04726_c0), EC 1.1.1.1
   NAD + 1-Naphthalenemethanol ⇌ H+ + NADH + 1-Naphthaldehyde  (cytosol)
   Genes: QQR15284_1

56. (2-naphthyl)methanol:NAD+ oxidoreductase (rxn04736_c0), EC 1.1.1.1
   NAD + (2-Naphthyl)methanol ⇌ H+ + NADH + 2-Naphthaldehyde  (cytosol)
   Genes: QQR15284_1

57. Trichloroethanol:NAD+ oxidoreductase (rxn04908_c0), EC 1.1.1.1
   H+ + NADH + Chloral hydrate → H2O + NAD + Trichloroethanol  (cytosol)
   Genes: QQR15284_1

58. UDP-glucuronate beta-D-glucuronosyltransferase (rxn04909_c0), EC 2.4.1.17
   UDPglucuronate + Trichloroethanol ⇌ UDP + Urochloralic acid  (cytosol)

59. 3'-Phosphoadenylylsulfate:phenol sulfotransferase (rxn05946_c0), EC 2.8.2.1
   3-phosphoadenylylsulfate + Phenol → H+ + Adenosine 3-5-bisphosphate + Arylsulfate  (cytosol)
   Genes: QQR15334_1

60. 1-octanal dehydrogenase (NAD+) (rxn09975_c0), EC 1.2.1.3, 1.1.1.70
   H2O + NAD + octanal ⇌ 2 H+ + NADH + octanoate  (cytosol)
   Genes: QQR15551_1

61. fatty aldehyde dehydrogenase (rxn19124_c0), EC 1.2.1.3, 1.1.1.70
   H2O + NAD + 1-Octanal ⇌ 2 H+ + NADH + octanoate  (cytosol)
   Genes: QQR15551_1

62. rxn11787 (rxn11787_c0), EC 2.4.1.17
   UDPglucuronate + SN-38 ⇌ UDP + SN-38G  (cytosol)

63. rxn11789 (rxn11789_c0), EC 2.4.1.17
   UDPglucuronate + Codeine ⇌ UDP + Codeine-6-glucuronide  (cytosol)

64. rxn11790 (rxn11790_c0), EC 2.4.1.17
   UDPglucuronate + Morphine ⇌ UDP + Morphine-3-glucuronide  (cytosol)

65. rxn11791 (rxn11791_c0), EC 2.4.1.17
   UDPglucuronate + Morphine ⇌ UDP + Morphine-6-glucuronide  (cytosol)

66. alcophosphamide:NAD+ oxidoreductase (rxn11809_c0), EC 1.1.1.1
   H+ + NADH + Aldophosphamide ⇌ NAD + Alcophosphamide  (cytosol)
   Genes: QQR15284_1

67. 2-phenyl-1,3-propanediol monocarbamate:NAD+ oxidoreductase (rxn11834_c0), EC 1.1.1.1
   NAD + 2-Phenyl-1,3-propanediol monocarbamate ⇌ H+ + NADH + 3-Carbamoyl-2-phenylpropionaldehyde  (cytosol)
   Genes: QQR15284_1

68. 4-hydroxy-5-phenyltetrahydro-1,3-oxazin-2-one:NAD+ oxidoreductase (rxn11838_c0), EC 1.1.1.1
   NAD + 4-Hydroxy-5-phenyltetrahydro-1,3-oxazin-2-one ⇌ H+ + NADH + 5-Phenyl-1,3-oxazinane-2,4-dione  (cytosol)
   Genes: QQR15284_1

69. didemethylcitalopram:oxygen oxidoreductase(deaminating)(flavin-containing) (rxn11875_c0), EC 1.4.3.4, 1.4.3.9
   H2O + O2 + Didemethylcitalopram → NH3 + H2O2 + Citalopram aldehyde  (cytosol)
   Genes: QQR14340_1 or QQR14627_1

70. Citalopram:oxygen oxidoreductase(deaminating)(flavin-containing) (rxn12038_c0), EC 1.4.3.4, 1.4.3.9
   H2O + O2 + Citalopram → H2O2 + Citalopram aldehyde + (CH3)2NH  (cytosol)
   Genes: QQR14340_1 or QQR14627_1

71. Demethylcitalopram:oxygen oxidoreductase(deaminating)(flavin-containing) (rxn12039_c0), EC 1.4.3.4, 1.4.3.9
   H2O + O2 + Demethylcitalopram → H2O2 + Methanamine + Citalopram aldehyde  (cytosol)
   Genes: QQR14340_1 or QQR14627_1

72. UDPglucuronate beta-D-glucuronosyltransferase (acceptor-unspecific) (rxn14014_c0), EC 2.4.1.17
   UDPglucuronate + ROH ⇌ UDP + Glucuronide  (cytosol)

73. trans-3-Chloro-2-propene-1-ol:NAD+ oxidoreductase (rxn14054_c0), EC 1.1.1.1
   NAD + trans-3-Chloro-2-propene-1-ol ⇌ H+ + NADH + 3-Chloroallyl aldehyde  (cytosol)
   Genes: QQR15284_1

74. cis-3-Chloro-2-propene-1-ol:NAD+ oxidoreductase (rxn14089_c0), EC 1.1.1.1
   NAD + cis-3-Chloro-2-propene-1-ol ⇌ H+ + NADH + cis-3-Chloroallyl aldehyde  (cytosol)
   Genes: QQR15284_1

75. UDP-glucuronate glucuronohydrolase (rxn14144_c0), EC 2.4.1.17
   H2O + UDPglucuronate → UDP + Glucuronate  (cytosol)

76. UDP-glucuronate glucuronohydrolase (rxn15770_c0), EC 2.4.1.17
   H2O + UDPglucuronate → UDP + beta-D-Glucuronic acid  (cytosol)

77. R09426 (rxn16263_c0), EC 2.4.1.17
   UDPglucuronate + 4-(Methylnitrosamino)-1-(3-pyridyl)-1-butanol ⇌ UDP + 4-(Methylnitrosamino)-1-(3-pyridyl)-1-butanol glucuronide  (cytosol)

78. R09427 (rxn16264_c0), EC 2.4.1.17
   H+ + UDPglucuronate + 4-(Methylnitrosamino)-1-(3-pyridyl)-1-butanol ⇌ UDP + NNAL-N-glucuronide  (cytosol)

79. 3-Butyn-1-al:NAD+ oxidoreductase (rxn33160_c0), EC 1.2.1.3, 1.1.1.70
   H2O + NAD + 3-Butyn-1-al ⇌ 2 H+ + NADH + 3-Butynoate  (cytosol)
   Genes: QQR15551_1

Genes: QQR15551_1, QQR15284_1, QQR13880_1, QQR13989_1, QQR14394_1, QQR15113_1, QQR15514_1, QQR14340_1, QQR14627_1, QQR15554_1, QQR15334_1